Gut microbiome atlas model msp_0905c: Glycolysis / Gluconeogenesis
Organism: Treponema succinifaciens (metagenomic species pangenome msp_0905c)
20 reactions.
The model file names no subsystems; reactions are grouped by the subsystem or pathway that their identifiers have in BiGG, VMH, KEGG or MetaCyc, so a group may be only a fragment of its pathway.

- ATP + CoA + Acetate + H+ => PPi + AMP + Acetyl-CoA in the cytosol. Acetate:CoA ligase (AMP-forming) (EC 6.2.1.1), no gene assigned.
- Oxaloacetate + GTP + H+ => CO2 + GDP + Phosphoenolpyruvate in the cytosol. GTP:oxaloacetate carboxy-lyase (transphosphorylating) (EC 4.1.1.32), no gene assigned.
- ADP + Phosphoenolpyruvate => ATP + Pyruvate in the cytosol. ATP:pyruvate O2-phosphotransferase (EC 2.7.1.40), no gene assigned.
- Pyruvate + TPP + H+ => CO2 + 2-Hydroxyethyl-ThPP in the cytosol. pyruvate:thiamin diphosphate acetaldehydetransferase (EC 1.2.4.1, 2.2.1.6, 4.1.1.1), no gene assigned.
- NADH + Pyruvate + H+ => NAD + L-Lactate in the cytosol. (S)-Lactate:NAD+ oxidoreductase (EC 1.1.1.27), no gene assigned.
- CoA + Pyruvate + 2 Oxidizedferredoxin => CO2 + Acetyl-CoA + 2 H+ + 2 Reducedferredoxin in the cytosol. pyruvate:ferredoxin 2-oxidoreductase (CoA-acetylating) (EC 1.2.7.1), no gene assigned.
- 2-Phospho-D-glycerate <=> H2O + Phosphoenolpyruvate in the cytosol. 2-Phospho-D-glycerate hydro-lyase (EC 4.2.1.11), no gene assigned.
- Oxaloacetate + H+ + ITP => CO2 + Phosphoenolpyruvate + IDP in the cytosol. ITP:oxaloacetate carboxy-lyase (transphosphorylating) (EC 4.1.1.32), no gene assigned.
- NAD + Ethanol <=> NADH + H+ + Acetaldehyde in the cytosol. Ethanol:NAD+ oxidoreductase (EC 1.1.1.1, 1.1.1.71), no gene assigned.
- Glucose-1-phosphate <=> D-glucose-6-phosphate in the cytosol. alpha-D-Glucose 1-phosphate 1,6-phosphomutase (EC 5.4.2.2, 5.4.2.5), no gene assigned.
- D-glucose-6-phosphate <=> beta-D-Glucose 6-phosphate in the cytosol. alpha-D-Glucose 6-phosphate ketol-isomerase (EC 5.1.3.15, 5.3.1.9), no gene assigned.
- beta-D-Glucose 6-phosphate <=> D-fructose-6-phosphate in the cytosol. beta-D-Glucose 6-phosphate ketol-isomerase (EC 5.3.1.9), no gene assigned.
- Glyceraldehyde3-phosphate <=> Glycerone-phosphate in the cytosol. D-Glyceraldehyde-3-phosphate ketol-isomerase (EC 5.3.1.1), no gene assigned.
- NAD + Phosphate + Glyceraldehyde3-phosphate <=> NADH + 1,3-Bisphospho-D-glycerate in the cytosol. D-Glyceraldehyde-3-phosphate:NAD+ oxidoreductase(phosphorylating) (EC 1.2.1.12, 1.2.1.13, 1.2.1.59), no gene assigned.
- ADP + 1,3-Bisphospho-D-glycerate => ATP + H+ + 3-Phosphoglycerate in the cytosol. ATP:3-phospho-D-glycerate 1-phosphotransferase (EC 2.7.2.3), no gene assigned.
- 2-Phospho-D-glycerate <=> 3-Phosphoglycerate in the cytosol. 2-Phospho-D-glycerate 2,3-phosphomutase (EC 5.4.2.1, 5.4.2.4), no gene assigned.
- D-Glucose <=> beta-D-Glucose in the cytosol. alpha-D-Glucose 1-epimerase (EC 5.1.3.3), no gene assigned.
- ATP + beta-D-Glucose => ADP + beta-D-Glucose 6-phosphate in the cytosol. ATP:D-glucose 6-phosphotransferase (EC 2.7.1.1, 2.7.1.2), no gene assigned.
- H2O + Arbutin-6P => Quinol + beta-D-Glucose 6-phosphate in the cytosol. Arbutin 6-phosphate glucohydrolase (EC 3.2.1.86), no gene assigned.
- H2O + Salicin-6P => beta-D-Glucose 6-phosphate + Saligenin in the cytosol. Salicin 6-phosphate glucohydrolase (EC 3.2.1.86), no gene assigned.